A KEGG organism pathway
Organism: Pandoraea pnomenusa DSM 16536 (Prokaryotes > Bacteria > Betaproteobacteria > Pandoraea)
The steps and any description are KEGG's general ones. This genome's genes are matched to them by orthology.

Reactions
- 5-Oxoproline => L-Glutamate. ATP + 5-Oxoproline + 2 H2O <=> ADP + Orthophosphate + L-Glutamate (R00251, EC 3.5.2.9). Catalysed by 5-oxoprolinase (ATP-hydrolysing): LV28_13400; 5-oxoprolinase (ATP-hydrolysing) subunit A: LV28_15835; 5-oxoprolinase (ATP-hydrolysing) subunit C: LV28_15840.
- Glutathione => Cys-Gly + L-Glutamate. Glutathione + H2O <=> Cys-Gly + L-Glutamate (R00494, EC 3.4.19.13). Catalysed by gamma-glutamyltranspeptidase / glutathione hydrolase: ggt (LV28_19795), LV28_19870.
- Glutathione + L-Amino acid => (5-L-Glutamyl)-L-amino acid + Cys-Gly. Glutathione + L-Amino acid <=> Cys-Gly + (5-L-Glutamyl)-L-amino acid (R01262, EC 2.3.2.2). Catalysed by gamma-glutamyltranspeptidase / glutathione hydrolase: ggt, LV28_19870.
- R-S-Glutathione => R-S-Cysteinylglycine + L-Glutamate. R-S-Glutathione + H2O <=> R-S-Cysteinylglycine + L-Glutamate (R03916, EC 2.3.2.2). Catalysed by gamma-glutamyltranspeptidase / glutathione hydrolase: ggt, LV28_19870.
- Glutathione <=> Cys-Gly + 5-Oxoproline (R11861, EC 4.3.2.7). Catalysed by glutathione-specific gamma-glutamylcyclotransferase: LV28_10880.

This pathway is Glutathione metabolism - Pandoraea pnomenusa DSM 16536.
KEGG pathway ppnm00480
Class: Metabolism > Metabolism of other amino acids

Modules complete in this genome
- Glutathione biosynthesis, glutamate => glutathione (M00118)
